A KEGG organism pathway
Organism: Lolium perenne (perennial ryegrass) (Eukaryotes > Plants > Monocots > Grass family) (part 1 of 14)
Derived from the reference map by orthology, which does not show that the pathway is active here.

[Reaction sequence 1]
1) Acetyl-[acyl-carrier protein] + Malonyl-[acyl-carrier protein] <=> Acetoacetyl-[acp]. Acetyl-[acyl-carrier protein] + Malonyl-[acyl-carrier protein] <=> Acetoacetyl-[acp] + CO2 + Acyl-carrier protein (R04355, EC 2.3.1.179). Catalysed by 3-oxoacyl-[acyl-carrier-protein] synthase II: 127307590, 127317848, 127331814, 127332425, 127332670, 127335000.
2) Acetoacetyl-[acp] <=> (3R)-3-Hydroxybutanoyl-[acyl-carrier protein]. (3R)-3-Hydroxybutanoyl-[acyl-carrier protein] + NADP+ <=> Acetoacetyl-[acp] + NADPH + H+ (R04533, EC 1.1.1.100). Catalysed by 3-oxoacyl-[acyl-carrier protein] reductase: 127292723, 127309500, 127313764, 127317930, 127323421, 127333866, 127334314, 127345804.
3) (3R)-3-Hydroxybutanoyl-[acyl-carrier protein] <=> But-2-enoyl-[acyl-carrier protein]. (3R)-3-Hydroxybutanoyl-[acyl-carrier protein] <=> But-2-enoyl-[acyl-carrier protein] + H2O (R04428, EC 4.2.1.59). Catalysed by 3-hydroxyacyl-[acyl-carrier-protein] dehydratase: 127314496, 127316873.
4) But-2-enoyl-[acyl-carrier protein] <=> Butyryl-[acp]. Butyryl-[acp] + NAD+ <=> But-2-enoyl-[acyl-carrier protein] + NADH + H+ (R04429, EC 1.3.1.9). Catalysed by enoyl-[acyl-carrier protein] reductase I: 127300513, 127313398. Alternatively: Butyryl-[acp] + NADP+ <=> But-2-enoyl-[acyl-carrier protein] + NADPH + H+ (R04430, EC 1.3.1.10, 1.3.1.-). Catalysed by enoyl-[acyl-carrier protein] reductase I: 127300513, 127313398; mitochondrial enoyl-[acyl-carrier protein] reductase / trans-2-enoyl-CoA reductase: 127298412, 127300214.
5) Butyryl-[acp] + Malonyl-[acyl-carrier protein] <=> 3-Oxohexanoyl-[acp]. Butyryl-[acp] + Malonyl-[acyl-carrier protein] <=> 3-Oxohexanoyl-[acp] + CO2 + Acyl-carrier protein (R04952, EC 2.3.1.179). Catalysed by 3-oxoacyl-[acyl-carrier-protein] synthase II: 127307590, 127317848, 127331814, 127332425, 127332670, 127335000.
6) 3-Oxohexanoyl-[acp] <=> (3R)-3-Hydroxyhexanoyl-[acyl-carrier protein]. (3R)-3-Hydroxyhexanoyl-[acyl-carrier protein] + NADP+ <=> 3-Oxohexanoyl-[acp] + NADPH + H+ (R04953, EC 1.1.1.100). Catalysed by 3-oxoacyl-[acyl-carrier protein] reductase: 127292723, 127309500, 127313764, 127317930, 127323421, 127333866, 127334314, 127345804.
7) (3R)-3-Hydroxyhexanoyl-[acyl-carrier protein] <=> trans-Hex-2-enoyl-[acp]. (3R)-3-Hydroxyhexanoyl-[acyl-carrier protein] <=> trans-Hex-2-enoyl-[acp] + H2O (R04954, EC 4.2.1.59). Catalysed by 3-hydroxyacyl-[acyl-carrier-protein] dehydratase: 127314496, 127316873.
8) trans-Hex-2-enoyl-[acp] <=> Hexanoyl-[acp]. Hexanoyl-[acp] + NAD+ <=> trans-Hex-2-enoyl-[acp] + NADH + H+ (R04955, EC 1.3.1.9). Catalysed by enoyl-[acyl-carrier protein] reductase I: 127300513, 127313398. Alternatively: Hexanoyl-[acp] + NADP+ <=> trans-Hex-2-enoyl-[acp] + NADPH + H+ (R04956, EC 1.3.1.10, 1.3.1.-). Catalysed by enoyl-[acyl-carrier protein] reductase I: 127300513, 127313398; mitochondrial enoyl-[acyl-carrier protein] reductase / trans-2-enoyl-CoA reductase: 127298412, 127300214.
9) Hexanoyl-[acp] + Malonyl-[acyl-carrier protein] <=> 3-Oxooctanoyl-[acp]. Hexanoyl-[acp] + Malonyl-[acyl-carrier protein] <=> 3-Oxooctanoyl-[acp] + CO2 + Acyl-carrier protein (R04957, EC 2.3.1.179). Catalysed by 3-oxoacyl-[acyl-carrier-protein] synthase II: 127307590, 127317848, 127331814, 127332425, 127332670, 127335000.
10) 3-Oxooctanoyl-[acp] <=> (3R)-3-Hydroxyoctanoyl-[acyl-carrier protein]. (3R)-3-Hydroxyoctanoyl-[acyl-carrier protein] + NADP+ <=> 3-Oxooctanoyl-[acp] + NADPH + H+ (R04536, EC 1.1.1.100). Catalysed by 3-oxoacyl-[acyl-carrier protein] reductase: 127292723, 127309500, 127313764, 127317930, 127323421, 127333866, 127334314, 127345804.
11) (3R)-3-Hydroxyoctanoyl-[acyl-carrier protein] <=> trans-Oct-2-enoyl-[acp]. (3R)-3-Hydroxyoctanoyl-[acyl-carrier protein] <=> trans-Oct-2-enoyl-[acp] + H2O (R04537, EC 4.2.1.59). Catalysed by 3-hydroxyacyl-[acyl-carrier-protein] dehydratase: 127314496, 127316873.
12) trans-Oct-2-enoyl-[acp] <=> Octanoyl-[acp]. Octanoyl-[acp] + NAD+ <=> trans-Oct-2-enoyl-[acp] + NADH + H+ (R04958, EC 1.3.1.9). Catalysed by enoyl-[acyl-carrier protein] reductase I: 127300513, 127313398. Alternatively: Octanoyl-[acp] + NADP+ <=> trans-Oct-2-enoyl-[acp] + NADPH + H+ (R04959, EC 1.3.1.10, 1.3.1.-). Catalysed by enoyl-[acyl-carrier protein] reductase I: 127300513, 127313398; mitochondrial enoyl-[acyl-carrier protein] reductase / trans-2-enoyl-CoA reductase: 127298412, 127300214.
13) Octanoyl-[acp] + Malonyl-[acyl-carrier protein] <=> 3-Oxodecanoyl-[acp]. Octanoyl-[acp] + Malonyl-[acyl-carrier protein] <=> 3-Oxodecanoyl-[acp] + CO2 + Acyl-carrier protein (R04960, EC 2.3.1.179). Catalysed by 3-oxoacyl-[acyl-carrier-protein] synthase II: 127307590, 127317848, 127331814, 127332425, 127332670, 127335000.
14) 3-Oxodecanoyl-[acp] <=> (3R)-3-Hydroxydecanoyl-[acyl-carrier protein]. (3R)-3-Hydroxydecanoyl-[acyl-carrier protein] + NADP+ <=> 3-Oxodecanoyl-[acp] + NADPH (R04534, EC 1.1.1.100). Catalysed by 3-oxoacyl-[acyl-carrier protein] reductase: 127292723, 127309500, 127313764, 127317930, 127323421, 127333866, 127334314, 127345804.
15) (3R)-3-Hydroxydecanoyl-[acyl-carrier protein] <=> trans-Dec-2-enoyl-[acp]. (3R)-3-Hydroxydecanoyl-[acyl-carrier protein] <=> trans-Dec-2-enoyl-[acp] + H2O (R04535, EC 4.2.1.59). Catalysed by 3-hydroxyacyl-[acyl-carrier-protein] dehydratase: 127314496, 127316873.
16) trans-Dec-2-enoyl-[acp] <=> Decanoyl-[acp]. Decanoyl-[acp] + NAD+ <=> trans-Dec-2-enoyl-[acp] + NADH + H+ (R04961, EC 1.3.1.9). Catalysed by enoyl-[acyl-carrier protein] reductase I: 127300513, 127313398. Alternatively: Decanoyl-[acp] + NADP+ <=> trans-Dec-2-enoyl-[acp] + NADPH + H+ (R04962, EC 1.3.1.10, 1.3.1.-). Catalysed by enoyl-[acyl-carrier protein] reductase I: 127300513, 127313398; mitochondrial enoyl-[acyl-carrier protein] reductase / trans-2-enoyl-CoA reductase: 127298412, 127300214.
17) Decanoyl-[acp] + Malonyl-[acyl-carrier protein] <=> 3-Oxododecanoyl-[acp]. Decanoyl-[acp] + Malonyl-[acyl-carrier protein] <=> 3-Oxododecanoyl-[acp] + CO2 + Acyl-carrier protein (R04963, EC 2.3.1.179). Catalysed by 3-oxoacyl-[acyl-carrier-protein] synthase II: 127307590, 127317848, 127331814, 127332425, 127332670, 127335000.
18) 3-Oxododecanoyl-[acp] <=> (3R)-3-Hydroxydodecanoyl-[acyl-carrier protein]. (3R)-3-Hydroxydodecanoyl-[acyl-carrier protein] + NADP+ <=> 3-Oxododecanoyl-[acp] + NADPH + H+ (R04964, EC 1.1.1.100). Catalysed by 3-oxoacyl-[acyl-carrier protein] reductase: 127292723, 127309500, 127313764, 127317930, 127323421, 127333866, 127334314, 127345804.
19) (3R)-3-Hydroxydodecanoyl-[acyl-carrier protein] <=> trans-Dodec-2-enoyl-[acp]. (3R)-3-Hydroxydodecanoyl-[acyl-carrier protein] <=> trans-Dodec-2-enoyl-[acp] + H2O (R04965, EC 4.2.1.59). Catalysed by 3-hydroxyacyl-[acyl-carrier-protein] dehydratase: 127314496, 127316873.
20) trans-Dodec-2-enoyl-[acp] <=> Dodecanoyl-[acyl-carrier protein]. Dodecanoyl-[acyl-carrier protein] + NAD+ <=> trans-Dodec-2-enoyl-[acp] + NADH + H+ (R04724, EC 1.3.1.9). Catalysed by enoyl-[acyl-carrier protein] reductase I: 127300513, 127313398. Alternatively: Dodecanoyl-[acyl-carrier protein] + NADP+ <=> trans-Dodec-2-enoyl-[acp] + NADPH + H+ (R04725, EC 1.3.1.10, 1.3.1.-). Catalysed by enoyl-[acyl-carrier protein] reductase I: 127300513, 127313398; mitochondrial enoyl-[acyl-carrier protein] reductase / trans-2-enoyl-CoA reductase: 127298412, 127300214.
21) Dodecanoyl-[acyl-carrier protein] + Malonyl-[acyl-carrier protein] <=> 3-Oxotetradecanoyl-[acp]. Dodecanoyl-[acyl-carrier protein] + Malonyl-[acyl-carrier protein] <=> 3-Oxotetradecanoyl-[acp] + CO2 + Acyl-carrier protein (R04726, EC 2.3.1.179). Catalysed by 3-oxoacyl-[acyl-carrier-protein] synthase II: 127307590, 127317848, 127331814, 127332425, 127332670, 127335000.
22) 3-Oxotetradecanoyl-[acp] <=> (3R)-3-Hydroxytetradecanoyl-[acyl-carrier protein]. (3R)-3-Hydroxytetradecanoyl-[acyl-carrier protein] + NADP+ <=> 3-Oxotetradecanoyl-[acp] + NADPH + H+ (R04566, EC 1.1.1.100). Catalysed by 3-oxoacyl-[acyl-carrier protein] reductase: 127292723, 127309500, 127313764, 127317930, 127323421, 127333866, 127334314, 127345804.
23) (3R)-3-Hydroxytetradecanoyl-[acyl-carrier protein] <=> trans-Tetradec-2-enoyl-[acp]. (3R)-3-Hydroxytetradecanoyl-[acyl-carrier protein] <=> trans-Tetradec-2-enoyl-[acp] + H2O (R04568, EC 4.2.1.59). Catalysed by 3-hydroxyacyl-[acyl-carrier-protein] dehydratase: 127314496, 127316873.
24) trans-Tetradec-2-enoyl-[acp] <=> Tetradecanoyl-[acp]. Tetradecanoyl-[acp] + NAD+ <=> trans-Tetradec-2-enoyl-[acp] + NADH + H+ (R04966, EC 1.3.1.9). Catalysed by enoyl-[acyl-carrier protein] reductase I: 127300513, 127313398. Alternatively: Tetradecanoyl-[acp] + NADP+ <=> trans-Tetradec-2-enoyl-[acp] + NADPH + H+ (R04967, EC 1.3.1.10, 1.3.1.-). Catalysed by enoyl-[acyl-carrier protein] reductase I: 127300513, 127313398; mitochondrial enoyl-[acyl-carrier protein] reductase / trans-2-enoyl-CoA reductase: 127298412, 127300214.
25) Tetradecanoyl-[acp] + Malonyl-[acyl-carrier protein] <=> 3-Oxohexadecanoyl-[acp]. Tetradecanoyl-[acp] + Malonyl-[acyl-carrier protein] <=> 3-Oxohexadecanoyl-[acp] + CO2 + Acyl-carrier protein (R04968, EC 2.3.1.179). Catalysed by 3-oxoacyl-[acyl-carrier-protein] synthase II: 127307590, 127317848, 127331814, 127332425, 127332670, 127335000.
26) 3-Oxohexadecanoyl-[acp] <=> (3R)-3-Hydroxypalmitoyl-[acyl-carrier protein]. (3R)-3-Hydroxypalmitoyl-[acyl-carrier protein] + NADP+ <=> 3-Oxohexadecanoyl-[acp] + NADPH + H+ (R04543, EC 1.1.1.100). Catalysed by 3-oxoacyl-[acyl-carrier protein] reductase: 127292723, 127309500, 127313764, 127317930, 127323421, 127333866, 127334314, 127345804.
27) (3R)-3-Hydroxypalmitoyl-[acyl-carrier protein] <=> trans-Hexadec-2-enoyl-[acp]. (3R)-3-Hydroxypalmitoyl-[acyl-carrier protein] <=> trans-Hexadec-2-enoyl-[acp] + H2O (R04544, EC 4.2.1.59). Catalysed by 3-hydroxyacyl-[acyl-carrier-protein] dehydratase: 127314496, 127316873.
28) trans-Hexadec-2-enoyl-[acp] <=> Hexadecanoyl-[acp]. Hexadecanoyl-[acp] + NAD+ <=> trans-Hexadec-2-enoyl-[acp] + NADH + H+ (R04969, EC 1.3.1.9). Catalysed by enoyl-[acyl-carrier protein] reductase I: 127300513, 127313398. Alternatively: Hexadecanoyl-[acp] + NADP+ <=> trans-Hexadec-2-enoyl-[acp] + NADPH + H+ (R04970, EC 1.3.1.10, 1.3.1.-). Catalysed by enoyl-[acyl-carrier protein] reductase I: 127300513, 127313398; mitochondrial enoyl-[acyl-carrier protein] reductase / trans-2-enoyl-CoA reductase: 127298412, 127300214.

[Reaction sequence 2]
1) Palmitoyl-CoA <=> trans-Hexadec-2-enoyl-CoA. Palmitoyl-CoA + FAD <=> trans-Hexadec-2-enoyl-CoA + FADH2 (R01279, EC 1.3.3.6, 1.3.8.7). Catalysed by acyl-CoA oxidase: 127292701, 127292707, 127295278, 127311716, 127313681, 127313684; acyl-CoA dehydrogenase: 127331530.
2) trans-Hexadec-2-enoyl-CoA <=> (S)-3-Hydroxyhexadecanoyl-CoA. (S)-3-Hydroxyhexadecanoyl-CoA <=> trans-Hexadec-2-enoyl-CoA + H2O (R04738, EC 4.2.1.17). Catalysed by enoyl-CoA hydratase: 127295574, 127295577; enoyl-CoA hydratase/3-hydroxyacyl-CoA dehydrogenase: 127295720, 127317334, 127327153, 127349247.
3) (S)-3-Hydroxyhexadecanoyl-CoA <=> 3-Oxopalmitoyl-CoA. (S)-3-Hydroxyhexadecanoyl-CoA + NAD+ <=> 3-Oxopalmitoyl-CoA + NADH + H+ (R04737, EC 1.1.1.211, 1.1.1.35). Catalysed by enoyl-CoA hydratase/3-hydroxyacyl-CoA dehydrogenase: 127295720, 127317334, 127327153, 127349247.
4) 3-Oxopalmitoyl-CoA <=> Tetradecanoyl-CoA + Acetyl-CoA. Tetradecanoyl-CoA + Acetyl-CoA <=> CoA + 3-Oxopalmitoyl-CoA (R03991, EC 2.3.1.16). Catalysed by acetyl-CoA acyltransferase 1: 127299276, 127305339.
5) Tetradecanoyl-CoA <=> trans-Tetradec-2-enoyl-CoA. Tetradecanoyl-CoA + FAD <=> trans-Tetradec-2-enoyl-CoA + FADH2 (R03990, EC 1.3.3.6, 1.3.8.7). Catalysed by acyl-CoA oxidase: 127292701, 127292707, 127295278, 127311716, 127313681, 127313684; acyl-CoA dehydrogenase: 127331530.
6) trans-Tetradec-2-enoyl-CoA <=> (S)-3-Hydroxytetradecanoyl-CoA. (S)-3-Hydroxytetradecanoyl-CoA <=> trans-Tetradec-2-enoyl-CoA + H2O (R04740, EC 4.2.1.17). Catalysed by enoyl-CoA hydratase: 127295574, 127295577; enoyl-CoA hydratase/3-hydroxyacyl-CoA dehydrogenase: 127295720, 127317334, 127327153, 127349247.
7) (S)-3-Hydroxytetradecanoyl-CoA <=> 3-Oxotetradecanoyl-CoA. (S)-3-Hydroxytetradecanoyl-CoA + NAD+ <=> 3-Oxotetradecanoyl-CoA + NADH (R04739, EC 1.1.1.211, 1.1.1.35). Catalysed by enoyl-CoA hydratase/3-hydroxyacyl-CoA dehydrogenase: 127295720, 127317334, 127327153, 127349247.
8) 3-Oxotetradecanoyl-CoA <=> Lauroyl-CoA + Acetyl-CoA. Lauroyl-CoA + Acetyl-CoA <=> CoA + 3-Oxotetradecanoyl-CoA (R03858, EC 2.3.1.16). Catalysed by acetyl-CoA acyltransferase 1: 127299276, 127305339.
9) Lauroyl-CoA <=> 2-trans-Dodecenoyl-CoA. Lauroyl-CoA + FAD <=> 2-trans-Dodecenoyl-CoA + FADH2 (R03857, EC 1.3.3.6, 1.3.8.7). Catalysed by acyl-CoA oxidase: 127292701, 127292707, 127295278, 127311716, 127313681, 127313684; acyl-CoA dehydrogenase: 127331530.
10) 2-trans-Dodecenoyl-CoA <=> (S)-3-Hydroxydodecanoyl-CoA. (S)-3-Hydroxydodecanoyl-CoA <=> 2-trans-Dodecenoyl-CoA + H2O (R04170, EC 4.2.1.17). Catalysed by enoyl-CoA hydratase: 127295574, 127295577; enoyl-CoA hydratase/3-hydroxyacyl-CoA dehydrogenase: 127295720, 127317334, 127327153, 127349247.
11) (S)-3-Hydroxydodecanoyl-CoA <=> 3-Oxododecanoyl-CoA. (S)-3-Hydroxydodecanoyl-CoA + NAD+ <=> 3-Oxododecanoyl-CoA + NADH + H+ (R04741, EC 1.1.1.211, 1.1.1.35). Catalysed by enoyl-CoA hydratase/3-hydroxyacyl-CoA dehydrogenase: 127295720, 127317334, 127327153, 127349247.
12) 3-Oxododecanoyl-CoA <=> Decanoyl-CoA + Acetyl-CoA. Decanoyl-CoA + Acetyl-CoA <=> CoA + 3-Oxododecanoyl-CoA (R04742, EC 2.3.1.16). Catalysed by acetyl-CoA acyltransferase 1: 127299276, 127305339.
13) Decanoyl-CoA <=> trans-Dec-2-enoyl-CoA. Decanoyl-CoA + FAD <=> trans-Dec-2-enoyl-CoA + FADH2 (R04754, EC 1.3.3.6, 1.3.8.7). Catalysed by acyl-CoA oxidase: 127292701, 127292707, 127295278, 127311716, 127313681, 127313684; acyl-CoA dehydrogenase: 127331530.
14) trans-Dec-2-enoyl-CoA <=> (S)-Hydroxydecanoyl-CoA. (S)-Hydroxydecanoyl-CoA <=> trans-Dec-2-enoyl-CoA + H2O (R04744, EC 4.2.1.17). Catalysed by enoyl-CoA hydratase: 127295574, 127295577; enoyl-CoA hydratase/3-hydroxyacyl-CoA dehydrogenase: 127295720, 127317334, 127327153, 127349247.
15) (S)-Hydroxydecanoyl-CoA <=> 3-Oxodecanoyl-CoA. (S)-Hydroxydecanoyl-CoA + NAD+ <=> 3-Oxodecanoyl-CoA + NADH + H+ (R04743, EC 1.1.1.211, 1.1.1.35). Catalysed by enoyl-CoA hydratase/3-hydroxyacyl-CoA dehydrogenase: 127295720, 127317334, 127327153, 127349247.
16) 3-Oxodecanoyl-CoA <=> Octanoyl-CoA + Acetyl-CoA. Octanoyl-CoA + Acetyl-CoA <=> CoA + 3-Oxodecanoyl-CoA (R03778, EC 2.3.1.16). Catalysed by acetyl-CoA acyltransferase 1: 127299276, 127305339.
17) Octanoyl-CoA <=> trans-Oct-2-enoyl-CoA. Octanoyl-CoA + FAD <=> trans-Oct-2-enoyl-CoA + FADH2 (R03777, EC 1.3.3.6, 1.3.8.7). Catalysed by acyl-CoA oxidase: 127292701, 127292707, 127295278, 127311716, 127313681, 127313684; acyl-CoA dehydrogenase: 127331530.
18) trans-Oct-2-enoyl-CoA <=> (S)-3-Hydroxyoctanoyl-CoA. (S)-3-Hydroxyoctanoyl-CoA <=> trans-Oct-2-enoyl-CoA + H2O (R04746, EC 4.2.1.17). Catalysed by enoyl-CoA hydratase: 127295574, 127295577; enoyl-CoA hydratase/3-hydroxyacyl-CoA dehydrogenase: 127295720, 127317334, 127327153, 127349247.
19) (S)-3-Hydroxyoctanoyl-CoA <=> 3-Oxooctanoyl-CoA. (S)-3-Hydroxyoctanoyl-CoA + NAD+ <=> 3-Oxooctanoyl-CoA + NADH + H+ (R04745, EC 1.1.1.211, 1.1.1.35). Catalysed by enoyl-CoA hydratase/3-hydroxyacyl-CoA dehydrogenase: 127295720, 127317334, 127327153, 127349247.
20) 3-Oxooctanoyl-CoA <=> Hexanoyl-CoA + Acetyl-CoA. Hexanoyl-CoA + Acetyl-CoA <=> CoA + 3-Oxooctanoyl-CoA (R04747, EC 2.3.1.16). Catalysed by acetyl-CoA acyltransferase 1: 127299276, 127305339.
21) Hexanoyl-CoA <=> trans-Hex-2-enoyl-CoA. Hexanoyl-CoA + FAD <=> trans-Hex-2-enoyl-CoA + FADH2 (R04751, EC 1.3.3.6, 1.3.8.7). Catalysed by acyl-CoA oxidase: 127292701, 127292707, 127295278, 127311716, 127313681, 127313684; acyl-CoA dehydrogenase: 127331530.
22) trans-Hex-2-enoyl-CoA <=> (S)-Hydroxyhexanoyl-CoA. (S)-Hydroxyhexanoyl-CoA <=> trans-Hex-2-enoyl-CoA + H2O (R04749, EC 4.2.1.17). Catalysed by enoyl-CoA hydratase: 127295574, 127295577; enoyl-CoA hydratase/3-hydroxyacyl-CoA dehydrogenase: 127295720, 127317334, 127327153, 127349247.
23) (S)-Hydroxyhexanoyl-CoA <=> 3-Oxohexanoyl-CoA. (S)-Hydroxyhexanoyl-CoA + NAD+ <=> 3-Oxohexanoyl-CoA + NADH + H+ (R04748, EC 1.1.1.211, 1.1.1.35). Catalysed by enoyl-CoA hydratase/3-hydroxyacyl-CoA dehydrogenase: 127295720, 127317334, 127327153, 127349247.
24) 3-Oxohexanoyl-CoA <=> Butanoyl-CoA + Acetyl-CoA. Acetyl-CoA + Butanoyl-CoA <=> CoA + 3-Oxohexanoyl-CoA (R01177, EC 2.3.1.16, 2.3.1.9). Catalysed by acetyl-CoA C-acetyltransferase: 127300405, 127330993, 127340724; acetyl-CoA acyltransferase 1: 127299276, 127305339.
25) Butanoyl-CoA <=> Crotonoyl-CoA. Butanoyl-CoA + FAD <=> FADH2 + Crotonoyl-CoA (R01175, EC 1.3.3.6, 1.3.8.7). Catalysed by acyl-CoA oxidase: 127292701, 127292707, 127295278, 127311716, 127313681, 127313684; acyl-CoA dehydrogenase: 127331530.
26) Crotonoyl-CoA <=> (S)-3-Hydroxybutanoyl-CoA. (S)-3-Hydroxybutanoyl-CoA <=> Crotonoyl-CoA + H2O (R03026, EC 4.2.1.17). Catalysed by enoyl-CoA hydratase: 127295574, 127295577; enoyl-CoA hydratase/3-hydroxyacyl-CoA dehydrogenase: 127295720, 127317334, 127327153, 127349247.
27) (S)-3-Hydroxybutanoyl-CoA <=> Acetoacetyl-CoA. (S)-3-Hydroxybutanoyl-CoA + NAD+ <=> Acetoacetyl-CoA + NADH + H+ (R01975, EC 1.1.1.35). Catalysed by enoyl-CoA hydratase/3-hydroxyacyl-CoA dehydrogenase: 127295720, 127317334, 127327153, 127349247.
28) Acetoacetyl-CoA <=> Acetyl-CoA. 2 Acetyl-CoA <=> CoA + Acetoacetyl-CoA (R00238, EC 2.3.1.16, 2.3.1.9). Catalysed by acetyl-CoA C-acetyltransferase: 127300405, 127330993, 127340724; acetyl-CoA acyltransferase 1: 127299276, 127305339.

[Reaction sequence 3 (genes listed for only part of it)]
1) (S)-2,3-Epoxysqualene <=> Cycloartenol (R03200, EC 5.4.99.8). Catalysed by cycloartenol synthase: 127305736, 127308415, 127311453, 127317955, 127341070.
2) Cycloartenol <=> 24-Methylidenecycloartanol. Cycloartenol + S-Adenosyl-L-methionine <=> 24-Methylidenecycloartanol + S-Adenosyl-L-homocysteine (R07481, EC 2.1.1.41). Catalysed by sterol 24-C-methyltransferase: 127292258, 127323344.
3) 24-Methylidenecycloartanol <=> 3beta-Hydroxy-4beta,14alpha-dimethyl-9beta,19-cyclo-5alpha-ergost-24(24(1))-en-4alpha-carboxylate. 24-Methylidenecycloartanol + 6 Ferrocytochrome b5 + 3 Oxygen + 6 H+ <=> 3beta-Hydroxy-4beta,14alpha-dimethyl-9beta,19-cyclo-5alpha-ergost-24(24(1))-en-4alpha-carboxylate + 6 Ferricytochrome b5 + 4 H2O (R12377, EC 1.14.18.10). Catalysed by plant 4,4-dimethylsterol C-4alpha-methyl-monooxygenase: 127294147, 127297591, 127308143.
4) 3beta-Hydroxy-4beta,14alpha-dimethyl-9beta,19-cyclo-5alpha-ergost-24(24(1))-en-4alpha-carboxylate <=> Cycloeucalenone. 3beta-Hydroxy-4beta,14alpha-dimethyl-9beta,19-cyclo-5alpha-ergost-24(24(1))-en-4alpha-carboxylate + NAD+ <=> Cycloeucalenone + NADH + CO2 + H+ (R12371, EC 1.1.1.418). Catalysed by plant 3beta-hydroxysteroid-4alpha-carboxylate 3-dehydrogenase: 127294857, 127301852, 127302434, 127319506, 127330772, 127332432, 127335732, 127348623, 139829850.
5) Cycloeucalenone <=> Cycloeucalenol. Reaction R12399. No gene is listed for this step.
6) Cycloeucalenol <=> Obtusifoliol (R03775, EC 5.5.1.9). Catalysed by cycloeucalenol cycloisomerase: 127293914.
7) Obtusifoliol <=> 4alpha-Methyl-5alpha-ergosta-8,14,24(28)-trien-3beta-ol. Obtusifoliol + 3 [Reduced NADPH---hemoprotein reductase] + 3 Oxygen <=> 4alpha-Methyl-5alpha-ergosta-8,14,24(28)-trien-3beta-ol + Formate + 3 [Oxidized NADPH---hemoprotein reductase] + 4 H2O (R05731, EC 1.14.14.154). Catalysed by sterol 14alpha-demethylase: 127294404, 127295438, 127299218, 127306063, 127306159, 127313503, 127314227, 127317243, 127329577, 127329907, 127330913, 127331249, 127333022, 127334440, 127335184, 127336786, 127344539, 127349289, 139830038, 139833416, 139835750.
8) 4alpha-Methyl-5alpha-ergosta-8,14,24(28)-trien-3beta-ol <=> 4alpha-Methylfecosterol. 4alpha-Methyl-5alpha-ergosta-8,14,24(28)-trien-3beta-ol + NADPH + H+ <=> 4alpha-Methylfecosterol + NADP+ (R07483, EC 1.3.1.70). Catalysed by Delta14-sterol reductase: 127299065.
9) 4alpha-Methylfecosterol <=> 24-Methylenelophenol (R07484, EC 5.3.3.5). Catalysed by cholestenol Delta-isomerase: 127311430, 127331353, 127341441.
10) 24-Methylenelophenol <=> 24-Ethylidenelophenol. S-Adenosyl-L-methionine + 24-Methylenelophenol <=> S-Adenosyl-L-homocysteine + 24-Ethylidenelophenol (R05776, EC 2.1.1.143). Catalysed by 24-methylenesterol C-methyltransferase: 127297144, 127308055.
11) 24-Ethylidenelophenol <=> 4alpha-Carboxy-stigmasta-7,24(24(1))-dien-3beta-ol. 24-Ethylidenelophenol + 6 Ferrocytochrome b5 + 3 Oxygen + 6 H+ <=> 4alpha-Carboxy-stigmasta-7,24(24(1))-dien-3beta-ol + 6 Ferricytochrome b5 + 4 H2O (R12379, EC 1.14.18.11). Catalysed by plant 4alpha-monomethylsterol monooxygenase: 127294651.
12) 4alpha-Carboxy-stigmasta-7,24(24(1))-dien-3beta-ol <=> Avenastenone. 4alpha-Carboxy-stigmasta-7,24(24(1))-dien-3beta-ol + NAD+ <=> Avenastenone + NADH + CO2 + H+ (R12376, EC 1.1.1.418). Catalysed by plant 3beta-hydroxysteroid-4alpha-carboxylate 3-dehydrogenase: 127294857, 127301852, 127302434, 127319506, 127330772, 127332432, 127335732, 127348623, 139829850.
13) Avenastenone <=> Delta7-Avenasterol. Reaction R12401. No gene is listed for this step.
14) Delta7-Avenasterol <=> 5-Dehydroavenasterol. Delta7-Avenasterol + 2 Ferrocytochrome b5 + Oxygen + 2 H+ <=> 5-Dehydroavenasterol + 2 Ferricytochrome b5 + 2 H2O (R07486, EC 1.14.19.20). Catalysed by Delta7-sterol 5-desaturase: 127338124, 127341072.
15) 5-Dehydroavenasterol <=> Isofucosterol (R07487, EC 1.3.1.21). Catalysed by 7-dehydrocholesterol reductase: 127317341.
16) Isofucosterol <=> beta-Sitosterol. Isofucosterol + NADPH + H+ <=> beta-Sitosterol + NADP+ (R07488, EC 1.3.1.-). Catalysed by Delta24-sterol reductase: 127314306.
17) From the product of step 9: 24-Methylenelophenol <=> 3beta-Hydroxyergosta-7,24(24(1))-dien-4alpha-carboxylate. 24-Methylenelophenol + 6 Ferrocytochrome b5 + 3 Oxygen + 6 H+ <=> 3beta-Hydroxyergosta-7,24(24(1))-dien-4alpha-carboxylate + 6 Ferricytochrome b5 + 4 H2O (R12378, EC 1.14.18.11). Catalysed by plant 4alpha-monomethylsterol monooxygenase: 127294651.
18) 3beta-Hydroxyergosta-7,24(24(1))-dien-4alpha-carboxylate <=> Episterone. 3beta-Hydroxyergosta-7,24(24(1))-dien-4alpha-carboxylate + NAD+ <=> Episterone + NADH + CO2 + H+ (R12375, EC 1.1.1.418). Catalysed by plant 3beta-hydroxysteroid-4alpha-carboxylate 3-dehydrogenase: 127294857, 127301852, 127302434, 127319506, 127330772, 127332432, 127335732, 127348623, 139829850.
19) Episterone <=> Episterol. Reaction R12400. No gene is listed for this step.
20) Episterol <=> 5-Dehydroepisterol. Episterol + 2 Ferrocytochrome b5 + Oxygen + 2 H+ <=> 5-Dehydroepisterol + 2 Ferricytochrome b5 + 2 H2O (R07491, EC 1.14.19.20). Catalysed by Delta7-sterol 5-desaturase: 127338124, 127341072.
21) 5-Dehydroepisterol <=> 24-Methylenecholesterol (R07492, EC 1.3.1.21). Catalysed by 7-dehydrocholesterol reductase: 127317341.
22) 24-Methylenecholesterol <=> Campesterol. 24-Methylenecholesterol + NADPH + H+ <=> Campesterol + NADP+ (R07493, EC 1.3.1.-). Catalysed by Delta24-sterol reductase: 127314306.

[Reaction sequence 4 (genes listed for only part of it)]
1) (9Z,12Z,15Z)-Octadecatrienoic acid <=> 13(S)-HPOT. (9Z,12Z,15Z)-Octadecatrienoic acid + Oxygen <=> 13(S)-HPOT (R07869, EC 1.13.11.12). Catalysed by lipoxygenase: 127294086, 127296979, 127307567, 127307568, 127307569, 127311299, 127316850, 127335021, 127341439.
2) 13(S)-HPOT <=> (9Z,15Z)-(13S)-12,13-Epoxyoctadeca-9,11,15-trienoic acid. 13(S)-HPOT <=> (9Z,15Z)-(13S)-12,13-Epoxyoctadeca-9,11,15-trienoic acid + H2O (R07863, EC 4.2.1.92). Catalysed by hydroperoxide dehydratase: 127292676, 127296237, 127296241, 127306279, 127307742, 127324039.
3) (9Z,15Z)-(13S)-12,13-Epoxyoctadeca-9,11,15-trienoic acid <=> (9S,13S,15Z)-12-Oxophyto-10,15-dienoate (R03402, EC 5.3.99.6). Catalysed by allene oxide cyclase: 127332563.
4) (9S,13S,15Z)-12-Oxophyto-10,15-dienoate <=> (9S,13S,15Z)-12-Oxo-10,11-dihydrophyto-15-enoate. (9S,13S,15Z)-12-Oxo-10,11-dihydrophyto-15-enoate + NADP+ <=> (9S,13S,15Z)-12-Oxophyto-10,15-dienoate + NADPH + H+ (R03401, EC 1.3.1.42). Catalysed by 12-oxophytodienoic acid reductase: 127293426, 127295188, 127297232, 127307271, 127316191, 127317717, 127317721, 127318111, 127318501, 127319172, 127319200, 127326124, 127326167, 127326197, 127330469, 127334973, 127334977, 127341275, 127344512, 127345048, 139829763, 139829988, 139835806.
5) (9S,13S,15Z)-12-Oxo-10,11-dihydrophyto-15-enoate <=> OPC8-CoA. ATP + (9S,13S,15Z)-12-Oxo-10,11-dihydrophyto-15-enoate + CoA <=> AMP + Diphosphate + OPC8-CoA (R07887, EC 6.2.1.-). Catalysed by OPC-8:0 CoA ligase 1: 127348079.
6) OPC8-CoA <=> trans-2-Enoyl-OPC8-CoA. OPC8-CoA + FAD <=> trans-2-Enoyl-OPC8-CoA + FADH2 (R07888, EC 1.3.3.6). Catalysed by acyl-CoA oxidase: 127292701, 127292707, 127295278, 127311716, 127313681, 127313684.
7) trans-2-Enoyl-OPC8-CoA => 3-Oxo-OPC8-CoA. 3-Hydroxy-OPC8-CoA <=> trans-2-Enoyl-OPC8-CoA + H2O (R07889, EC 4.2.1.17). Catalysed by enoyl-CoA hydratase/3-hydroxyacyl-CoA dehydrogenase: 127295720, 127317334, 127327153, 127349247. Alternatively: 3-Hydroxy-OPC8-CoA + NAD+ <=> 3-Oxo-OPC8-CoA + NADH + H+ (R07890, EC 1.1.1.211, 1.1.1.35). Catalysed by enoyl-CoA hydratase/3-hydroxyacyl-CoA dehydrogenase: 127295720, 127317334, 127327153, 127349247.
8) 3-Oxo-OPC8-CoA <=> OPC6-CoA. OPC6-CoA + Acetyl-CoA <=> CoA + 3-Oxo-OPC8-CoA (R07891, EC 2.3.1.16). Catalysed by acetyl-CoA acyltransferase 1: 127299276, 127305339.
9) OPC6-CoA <=> trans-2-Enoyl-OPC6-CoA. OPC6-CoA + FAD <=> trans-2-Enoyl-OPC6-CoA + FADH2 (R07892, EC 1.3.3.6). Catalysed by acyl-CoA oxidase: 127292701, 127292707, 127295278, 127311716, 127313681, 127313684.
10) trans-2-Enoyl-OPC6-CoA => 3-Oxo-OPC6-CoA. 3-Hydroxy-OPC6-CoA <=> trans-2-Enoyl-OPC6-CoA + H2O (R07893, EC 4.2.1.17). Catalysed by enoyl-CoA hydratase/3-hydroxyacyl-CoA dehydrogenase: 127295720, 127317334, 127327153, 127349247. Alternatively: 3-Hydroxy-OPC6-CoA + NAD+ <=> 3-Oxo-OPC6-CoA + NADH + H+ (R07894, EC 1.1.1.211, 1.1.1.35). Catalysed by enoyl-CoA hydratase/3-hydroxyacyl-CoA dehydrogenase: 127295720, 127317334, 127327153, 127349247.
11) 3-Oxo-OPC6-CoA <=> OPC4-CoA. OPC4-CoA + Acetyl-CoA <=> CoA + 3-Oxo-OPC6-CoA (R07895, EC 2.3.1.16). Catalysed by acetyl-CoA acyltransferase 1: 127299276, 127305339.
12) OPC4-CoA <=> trans-2-Enoyl-OPC4-CoA. OPC4-CoA + FAD <=> trans-2-Enoyl-OPC4-CoA + FADH2 (R07896, EC 1.3.3.6). Catalysed by acyl-CoA oxidase: 127292701, 127292707, 127295278, 127311716, 127313681, 127313684.
13) trans-2-Enoyl-OPC4-CoA => 3-Oxo-OPC4-CoA. 3-Hydroxy-OPC4-CoA <=> trans-2-Enoyl-OPC4-CoA + H2O (R07897, EC 4.2.1.17). Catalysed by enoyl-CoA hydratase/3-hydroxyacyl-CoA dehydrogenase: 127295720, 127317334, 127327153, 127349247. Alternatively: 3-Hydroxy-OPC4-CoA + NAD+ <=> 3-Oxo-OPC4-CoA + NADH + H+ (R07898, EC 1.1.1.211, 1.1.1.35). Catalysed by enoyl-CoA hydratase/3-hydroxyacyl-CoA dehydrogenase: 127295720, 127317334, 127327153, 127349247.
14) 3-Oxo-OPC4-CoA <=> (+)-7-Isojasmonic acid CoA. (+)-7-Isojasmonic acid CoA + Acetyl-CoA <=> CoA + 3-Oxo-OPC4-CoA (R07899, EC 2.3.1.16). Catalysed by acetyl-CoA acyltransferase 1: 127299276, 127305339.
15) (+)-7-Isojasmonic acid CoA <=> (+)-7-Isojasmonic acid. Reaction R07902. No gene is listed for this step.

[Reaction sequence 5]
1) Dolichyl phosphate <=> N-Acetyl-D-glucosaminyldiphosphodolichol. UDP-N-acetyl-alpha-D-glucosamine + Dolichyl phosphate <=> UMP + N-Acetyl-D-glucosaminyldiphosphodolichol (R05969, EC 2.7.8.15). Catalysed by UDP-N-acetylglucosamine--dolichyl-phosphate N-acetylglucosaminephosphotransferase: 127331748.
2) N-Acetyl-D-glucosaminyldiphosphodolichol <=> N,N'-Chitobiosyldiphosphodolichol. UDP-N-acetyl-D-glucosamine + N-Acetyl-D-glucosaminyldiphosphodolichol <=> UDP + N,N'-Chitobiosyldiphosphodolichol (R05970, EC 2.4.1.141). Catalysed by beta-1,4-N-acetylglucosaminyltransferase: 127306849; beta-1,4-N-acetylglucosaminyltransferase: 127306597.

The pathway described above: Metabolic pathways - Lolium perenne (perennial ryegrass)
KEGG pathway lper01100
Class: Pathway map
